# Cardiolipin Biosynthesis CL(i-12:0/15:0/23:0/24:0) (SMP0311577)

Organism: Mus musculus
Category: Metabolite Pathway / Metabolic

## Summary
Cardiolipin (CL) is an important component of the inner mitochondrial membrane where it constitutes about 20% of the total lipid composition. It is essential for the optimal function of numerous enzymes that are involved in mitochondrial energy metabolism (Wikipedia). Cardiolipin biosynthesis occurs mainly in the mitochondria, but there also exists an alternative synthesis route for CDP-diacylglycerol that takes place in the endoplasmic reticulum. This second route may supplement this pathway. All membrane-localized enzymes are coloured dark green in the image. First, dihydroxyacetone phosphate (or glycerone phosphate) from glycolysis is used by the cytosolic enzyme glycerol-3-phosphate dehydrogenase [NAD(+)] to synthesize sn-glycerol 3-phosphate. Second, the mitochondrial outer membrane enzyme glycerol-3-phosphate acyltransferase esterifies an acyl-group to the sn-1 position of sn-glycerol 3-phosphate to form 1-acyl-sn-glycerol 3-phosphate (lysophosphatidic acid or LPA). Third, the enzyme 1-acyl-sn-glycerol-3-phosphate acyltransferase converts LPA into phosphatidic acid (PA or 1,2-diacyl-sn-glycerol 3-phosphate) by esterifying an acyl-group to the sn-2 position of the glycerol backbone. PA is then transferred to the inner mitochondrial membrane to continue cardiolipin synthesis. Fourth, magnesium-dependent phosphatidate cytidylyltransferase catalyzes the conversion of PA into CDP-diacylglycerol. Fifth, CDP-diacylglycerol--glycerol-3-phosphate 3-phosphatidyltransferase synthesizes phosphatidylglycerophosphate (PGP). Sixth, phosphatidylglycerophosphatase and protein-tyrosine phosphatase dephosphorylates PGP to form phosphatidylglycerol (PG). Last, cardiolipin synthase catalyzes the synthesis of cardiolipin by transferring a phosphatidyl group from a second CDP-diacylglycerol to PG. It requires a divalent metal cation cofactor.

## Proteins
Glycerol-3-phosphate dehydrogenase [NAD(+)], cytoplasmic (Gpd1, P13707); Glycerol-3-phosphate dehydrogenase [NAD(+)], cytoplasmic (Gpd1, Q5DTS5); 1-Acyl-sn-glycerol-3-phosphate acyltransferase epsilon (Agpat5, Q9D1E8); 1-acyl-sn-glycerol-3-phosphate acyltransferase epsilon (Agpat5, Q8CGN6); Phosphatidate cytidylyltransferase 2 (Cds2, Q99L43); Phosphatidate cytidylyltransferase 2 (Cds2, Q6NSU1); CDP-diacylglycerol--glycerol-3-phosphate 3-phosphatidyltransferase, mitochondrial (Pgs1, Q8BHF7); CDP-diacylglycerol--glycerol-3-phosphate 3-phosphatidyltransferase, mitochondrial (Pgs1, Q8R4R7); Phosphatidylglycerophosphatase and protein-tyrosine phosphatase 1 (Ptpmt1, Q66GT5); Phosphatidylglycerophosphatase and protein-tyrosine phosphatase 1 (Ptpmt1, Q9D622); Glycerol-3-phosphate acyltransferase; Cardiolipin synthase

## Genes in the diagram
Gpam, Crls1

## Metabolites
Coenzyme A; Cytidine monophosphate; Cytidine triphosphate; Dihydroxyacetone phosphate; Glycerol 3-phosphate; Hydrogen Ion; Isododecanoyl-CoA; LysoPA(i-12:0/0:0); NAD; NADH; Pentadecanoyl-CoA; PG(16:0/16:0); Phosphate; Pyrophosphate; Water

## Reactions among these elements
1. Dihydroxyacetone phosphate + NADH => Glycerol 3-phosphate + NAD; catalyst: Glycerol-3-phosphate dehydrogenase [NAD(+)], cytoplasmic (Gpd1)
2. Isododecanoyl-CoA + Glycerol 3-phosphate => Coenzyme A + LysoPA(i-12:0/0:0); catalyst: Glycerol-3-phosphate acyltransferase

## References
PMID 3027100, PMID 3755721, PMID 3015943, PMID 1721057, PMID 16682971, PMID 16141072